Cysteine and methionine metabolism in Toxoplasma gondii ME49
Subsystem of Model Exported from COBRA Toolbox (BioSystemsUM/merlinv4_paper), a genome-scale metabolic model of Toxoplasma gondii ME49. It holds 48 reactions and 41 genes.

- Orthophosphate + Diphosphate + S-Adenosyl-L-methionine <=> H2O + ATP + L-Methionine in the unknownCompartment1. ATP:L-methionine S-adenosyltransferase, encoded by TGME49_240690. Included by getKEGGModelForOrganism (using HMMs)
- H2O + Oxygen + L-Methionine <=> Ammonia + Hydrogen peroxide + 4-Methylthio-2-oxobutanoic acid in the unknownCompartment1. L-Methionine:oxygen oxidoreductase (deaminating), encoded by LSD1 or TGME49_275420. Included by getKEGGModelForOrganism (using HMMs)
- L-Glutamate + 4-Methylthio-2-oxobutanoic acid <=> 2-Oxoglutarate + L-Methionine in the unknownCompartment1. 2-keto-4-methylthiobutyrate transamination, encoded by TGME49_248600 or TGME49_264030 or TGME49_234440. Included by getKEGGModelForOrganism (using HMMs)
- 2-Oxoglutarate + L-Cysteine <=> Glutamate + Mercaptopyruvate in the unknownCompartment1. L-cysteine:2-oxoglutarate aminotransferase, encoded by TGME49_248600 or TGME49_264030 or TGME49_234440. Included by getKEGGModelForOrganism (using HMMs)
- NAD+ + 3-Mercaptolactate <=> NADH + H+ + Mercaptopyruvate in the unknownCompartment1. 3-Mercaptolactate:NAD+ oxidoreductase, encoded by LDH2 or LDH1 or MDH. Included by getKEGGModelForOrganism (using HMMs)
- Thioredoxin + Mercaptopyruvate <=> Pyruvate + Hydrogen sulfide + Thioredoxin disulfide in the unknownCompartment1. 3-mercaptopyruvate:sulfide sulfurtransferase, encoded by TGME49_305910. Included by getKEGGModelForOrganism (using HMMs)
- H2O + L-Cysteine <=> Ammonia + Pyruvate + Hydrogen sulfide in the unknownCompartment1. L-cysteine hydrogen-sulfide-lyase (deaminating; pyruvate-forming), encoded by TGME49_264030 or TGME49_234440 or TGME49_216170 or TGME49_312930 or TGME49_211090. Included by getKEGGModelForOrganism (using HMMs)
- H2O + L-Cystathionine <=> Ammonia + Pyruvate + L-Homocysteine in the unknownCompartment1. L-cystathionine L-homocysteine-lyase (deaminating; pyruvate-forming), encoded by TGME49_264030 or TGME49_234440 or TGME49_312930. Included by getKEGGModelForOrganism (using HMMs)
- H2O + L-Cystine <=> Ammonia + Pyruvate + Thiocysteine in the unknownCompartment1. L-cystine thiocysteine-lyase (deaminating; pyruvate-forming), encoded by TGME49_264030 or TGME49_234440 or TGME49_312930. Included by getKEGGModelForOrganism (using HMMs)
- L-Alanine + 2-Oxobutanoate <=> Pyruvate + (S)-2-Aminobutanoate in the unknownCompartment1. L-alanine:2-oxobutanoate aminotransferase, encoded by TGME49_269110. Included by getKEGGModelForOrganism (using HMMs)
- 2-Oxoglutarate + (S)-2-Aminobutanoate <=> L-Glutamate + 2-Oxobutanoate in the unknownCompartment1. 2-aminobutanoate:2-oxoglutarate aminotransferase, encoded by TGME49_297850. Included by getKEGGModelForOrganism (using HMMs)
- 2-Oxoglutarate + L-Cysteate <=> L-Glutamate + 3-Sulfopyruvate in the unknownCompartment1. L-cysteate:2-oxoglutarate aminotransferase, encoded by TGME49_248600 or TGME49_264030 or TGME49_234440. Included by getKEGGModelForOrganism (using HMMs)
- 2-Oxoglutarate + 3-Sulfino-L-alanine <=> L-Glutamate + 3-Sulfinylpyruvate in the unknownCompartment1. 3-sulfino-L-alanine:2-oxoglutarate aminotransferase, encoded by TGME49_248600 or TGME49_264030 or TGME49_234440. Included by getKEGGModelForOrganism (using HMMs)
- 2-Oxoglutarate + O-Phospho-L-serine <=> L-Glutamate + 3-Phosphonooxypyruvate in the unknownCompartment1. 3-Phosphoserine:2-oxoglutarate aminotransferase, encoded by TGME49_218780. Included by getKEGGModelForOrganism (using HMMs)
- ATP + L-Glutamate + (S)-2-Aminobutanoate <=> ADP + Orthophosphate + gamma-L-Glutamyl-L-2-aminobutyrate in the unknownCompartment1. L-glutamate:2-aminobutanoate gamma-ligase (ADP-forming), encoded by TGME49_273920 or TGME49_281620 or TGME49_232590. Included by getKEGGModelForOrganism (using HMMs)
- ATP + Glycine + gamma-L-Glutamyl-L-2-aminobutyrate <=> ADP + Orthophosphate + Ophthalmate in the unknownCompartment1. gamma-L-glutamyl-L-2-aminobutyrate:glycine ligase (ADP-forming), encoded by TGME49_226800. Included by getKEGGModelForOrganism (using HMMs)
- NAD+ + 3-Phospho-D-glycerate <=> NADH + H+ + 3-Phosphonooxypyruvate in the unknownCompartment1. 3-Phospho-D-glycerate:NAD+ 2-oxidoreductase, encoded by TGME49_239820. Included by getKEGGModelForOrganism (using HMMs)
- NAD+ + (2R)-3-Sulfolactate <=> NADH + H+ + 3-Sulfopyruvate in the unknownCompartment1. (2R)-3-sulfolactate:NAD+ oxidoreductase, encoded by LDH2 or LDH1 or MDH. Included by getKEGGModelForOrganism (using HMMs)
- H2O + L-Methionine <=> Ammonia + 2-Oxobutanoate + Methanethiol in the unknownCompartment1. L-methionine methanethiol-lyase (deaminating;2-oxobutanoate-forming), encoded by TGME49_312930. Included by getKEGGModelForOrganism (using HMMs)
- H2O + O-Succinyl-L-homoserine <=> Ammonia + Succinate + 2-Oxobutanoate in the unknownCompartment1. O-Succinyl-L-homoserine succinate-lyase (deaminating; 2-oxobutanoate-forming), encoded by TGME49_312930. Included by getKEGGModelForOrganism (using HMMs)
- Hydrogen sulfide + O-Succinyl-L-homoserine <=> Succinate + L-Homocysteine in the unknownCompartment1. O4-succinyl-L-homoserine:hydrogen sulfide S-(3-amino-3-carboxypropyl)transferase;, encoded by TGME49_312930. Included by getKEGGModelForOrganism (using HMMs)
- L-Cysteine + O-Succinyl-L-homoserine <=> Succinate + L-Cystathionine in the unknownCompartment1. O-Succinyl-L-homoserine succinate-lyase (adding cysteine), encoded by TGME49_312930. Included by getKEGGModelForOrganism (using HMMs)
- H2O + L-Cystathionine <=> Ammonia + L-Cysteine + 2-Oxobutanoate in the unknownCompartment1. L-cystathionine cysteine-lyase (deaminating; 2-oxobutanoate-forming), encoded by TGME49_312930. Included by getKEGGModelForOrganism (using HMMs)
- Oxygen + L-Cysteine <=> 3-Sulfino-L-alanine in the unknownCompartment1. L-Cysteine:oxygen oxidoreductase, encoded by TGME49_244406. Included by getKEGGModelForOrganism (using HMMs)
- Hydrogen sulfide + O-Acetyl-L-serine <=> Acetate + L-Cysteine in the unknownCompartment1. O3-acetyl-L-serine:hydrogen-sulfide 2-amino-2-carboxyethyltransferase;, encoded by TGME49_312930 or TGME49_259180 or TGME49_278910 or TGME49_325200. Included by getKEGGModelForOrganism (using HMMs)
- Hydrogen sulfide + O-Acetyl-L-homoserine <=> Acetate + L-Homocysteine in the unknownCompartment1. O-acetyl-L-homoserine:hydrogen sulfide S-(3-amino-3-carboxypropyl)transferase;, encoded by TGME49_312930. Included by getKEGGModelForOrganism (using HMMs)
- H+ + Thiosulfate + Thioredoxin + O-Acetyl-L-homoserine <=> Acetate + Sulfite + L-Homocysteine + Thioredoxin disulfide in the unknownCompartment1. O-acetyl-L-homoserine acetate-lyase (L-homocysteine forming), encoded by TGME49_312930. Included by getKEGGModelForOrganism (using HMMs)
- Thiosulfate + O-Acetyl-L-serine <=> Acetate + S-Sulfo-L-cysteine in the unknownCompartment1. O-acetyl-L-serine:thiosulfate 2-amino-2-carboxyethyltransferase, encoded by TGME49_259180 or TGME49_278910 or TGME49_325200. Included by getKEGGModelForOrganism (using HMMs)
- L-Cysteine + O-Acetyl-L-homoserine <=> Acetate + L-Cystathionine in the unknownCompartment1. O-Acetyl-L-homoserine succinate-lyase (adding cysteine), encoded by TGME49_312930. Included by getKEGGModelForOrganism (using HMMs)
- L-Serine + L-Homocysteine <=> H2O + L-Cystathionine in the unknownCompartment1. L-serine hydro-lyase (adding homocysteine; L-cystathionine-forming), encoded by TGME49_259180 or TGME49_278910 or TGME49_325200. Included by getKEGGModelForOrganism (using HMMs)
- H2O + S-Adenosyl-L-homocysteine <=> L-Homocysteine + Adenosine in the unknownCompartment1. S-Adenosyl-L-homocysteine hydrolase, encoded by TGME49_326800 or TGME49_225050. Included by getKEGGModelForOrganism (using HMMs)
- S-Adenosyl-L-methionine + L-Homocysteine <=> S-Adenosyl-L-homocysteine + L-Methionine in the unknownCompartment1. S-Adenosyl-L-methionine:L-homocysteine S-methyltransferase, encoded by TGME49_257750. Included by getKEGGModelForOrganism (using HMMs)
- S-Adenosyl-L-methionine + DNA cytosine <=> S-Adenosyl-L-homocysteine + DNA 5-methylcytosine in the unknownCompartment1. S-adenosyl-L-methionine:DNA (cytosine-5-)-methyltransferase, encoded by TGME49_227660 or TGME49_243610 or TGME49_227650. Included by getKEGGModelForOrganism (using HMMs)
- L-Homocysteine + 5-Methyltetrahydrofolate <=> L-Methionine + Tetrahydrofolate in the unknownCompartment1. 5-methyltetrahydrofolate:L-homocysteine S-methyltransferase, encoded by TGME49_257750. Included by getKEGGModelForOrganism (using HMMs)
- L-Homocysteine + Betaine <=> L-Methionine + N,N-Dimethylglycine in the unknownCompartment1. Trimethylaminoacetate:L-homosysteine S-methyltransferase, encoded by TGME49_257750. Included by getKEGGModelForOrganism (using HMMs)
- L-Methionine + Indolepyruvate <=> L-Tryptophan + 4-Methylthio-2-oxobutanoic acid in the unknownCompartment1. L-methionine:indole-3-pyruvic acid aminotransferase, encoded by TGME49_248600 or TGME49_264030 or TGME49_234440 or TGME49_310680. Included by getKEGGModelForOrganism (using HMMs)
- L-Glutamine + 4-Methylthio-2-oxobutanoic acid <=> L-Methionine + 2-Oxoglutaramate in the unknownCompartment1. L-glutamine:4-(methylsulfanyl)-2-oxobutanoate aminotransferase, encoded by TGME49_264030 or TGME49_234440. Included by getKEGGModelForOrganism (using HMMs)
- Hydrogen sulfide + O-Phospho-L-serine <=> Orthophosphate + L-Cysteine in the unknownCompartment1. O-phospho-L-serine:hydrogen-sulfide 2-amino-2-carboxyethyltransferase, encoded by TGME49_259180 or TGME49_278910 or TGME49_325200. Included by getKEGGModelForOrganism (using HMMs)
- S-Adenosyl-L-methionine <=> 5'-Methylthioadenosine + 1-Aminocyclopropane-1-carboxylate in the unknownCompartment1. S-adenosyl-L-methionine methylthioadenosine-lyase (1-aminocyclopropane-1-carboxylate-forming), encoded by TGME49_264030 or TGME49_234440. Included by getKEGGModelForOrganism (using HMMs)
- Putrescine + S-Adenosylmethioninamine <=> 5'-Methylthioadenosine + Spermidine in the unknownCompartment1. S-adenosylmethioninamine:putrescine 3-aminopropyltransferase, encoded by TGME49_213740. Included by getKEGGModelForOrganism (using HMMs)
- ATP + L-Aspartate <=> ADP + 4-Phospho-L-aspartate in the unknownCompartment1. ATP:L-aspartate 4-phosphotransferase, encoded by TGME49_227090. Included by getKEGGModelForOrganism (using HMMs)
- NADP+ + Orthophosphate + L-Aspartate 4-semialdehyde <=> NADPH + H+ + 4-Phospho-L-aspartate in the unknownCompartment1. L-Aspartate-4-semialdehyde:NADP+ oxidoreductase (phosphorylating), encoded by TGME49_205420. Included by getKEGGModelForOrganism (using HMMs)
- NAD+ + L-Homoserine <=> NADH + H+ + L-Aspartate 4-semialdehyde in the unknownCompartment1. L-Homoserine:NAD+ oxidoreductase, encoded by TGME49_227090. Included by getKEGGModelForOrganism (using HMMs)
- NADP+ + L-Homoserine <=> NADPH + H+ + L-Aspartate 4-semialdehyde in the unknownCompartment1. L-homoserine:NADP+ oxidoreductase, encoded by TGME49_227090. Included by getKEGGModelForOrganism (using HMMs)
- Acetyl-CoA + L-Homoserine <=> CoA + O-Acetyl-L-homoserine in the unknownCompartment1. Acetyl-CoA:L-homoserine O-acetyltransferase, encoded by TGME49_320730. Included by getKEGGModelForOrganism (using HMMs)
- Succinyl-CoA + L-Homoserine <=> CoA + O-Succinyl-L-homoserine in the unknownCompartment1. Succinyl-CoA:L-homoserine O-succinyltransferase, encoded by TGME49_320730. Included by getKEGGModelForOrganism (using HMMs)
- ATP + 5-Methylthio-D-ribose <=> ADP + S-Methyl-5-thio-D-ribose 1-phosphate in the unknownCompartment1. ATP:S5-methyl-5-thio-D-ribose 1-phosphotransferase, encoded by TGME49_265000 or TGME49_306540. Included by getKEGGModelForOrganism (using HMMs)
- S-Methyl-5-thio-D-ribose 1-phosphate <=> S-Methyl-5-thio-D-ribulose 1-phosphate in the unknownCompartment1. 5-methylthio-5-deoxy-D-ribose-1-phosphate ketol-isomerase, encoded by TGME49_211230 or TGME49_252620 or TGME49_252850. Included by getKEGGModelForOrganism (using HMMs)